Organism: Saccharomyces cerevisiae
Category: Metabolite Pathway / Metabolic

Reactions
1. Hydrogen Ion + Glycerone phosphate + NADPH => NADP + Glycerol 3-phosphate
2. (2E)-Hexadecenoyl-CoA + Glycerol 3-phosphate => Coenzyme A + 1-palmitoylglycerol 3-phosphate; catalysed by Glycerol-3-phosphate O-acyltransferase (GPT2, SCT1)
3. Palmityl-CoA + 1-palmitoylglycerol 3-phosphate => Coenzyme A + PA(10:0/16:0); catalysed by oleoyl-CoA: lysophosphatidate acyltransferase (LOA1, ALE1, TGL4, SLC1, TGL5)
4. Transport: PA(10:0/16:0) [Mitochondrial Outer Membrane] => PA(10:0/16:0) [Inner Membrane]; transporter: Ups1/Mdm35p heterodimer (UPS1, MDM35)
5. Transport: PA(10:0/16:0) [Endoplasmic Reticulum] => PA(10:0/16:0) [Mitochondrial Outer Membrane]; transporter: ERMES COMPLEX (MMM1, MDM12, MDM10, MDM34)
6. PA(10:0/16:0) + Cytidine triphosphate + Hydrogen Ion => CDP-DG(10:0/16:0) + Pyrophosphate; catalysed by Phosphatidate cytidylyltransferase (CDS1, TAM41); EC 2.7.7.41
7. CDP-DG(10:0/16:0) + Glycerol 3-phosphate => Cytidine monophosphate + PGP(16:0/16:0) + Hydrogen Ion; catalysed by CDP-diacylglycerol--glycerol-3-phosphate 3-phosphatidyltransferase (PGS1); EC 2.7.8.5
8. Water + PGP(16:0/16:0) => PG(16:0/16:0) + Phosphate; catalysed by Phosphatidylglycerophosphatase GEP4, mitochondrial (GEP4); EC 3.1.3.27
9. PG(16:0/16:0) + CDP-DG(23:1(9Z)/23:1(9Z)) => Cytidine monophosphate + Hydrogen Ion + CL(10:0/16:0/23:1(9Z)/23:1(9Z)); catalysed by Cardiolipin synthase (CMP-forming) (CRD1); EC 2.7.8.41
10. CL(10:0/16:0/23:1(9Z)/23:1(9Z)) => CL(10:0/16:0/23:1(9Z)/23:1(9Z)) (the change is not specified)
11. CL(10:0/16:0/23:1(9Z)/23:1(9Z)) => 1-MLCL(0:0/16:0/16:0/16:0); catalysed by lipase Cldp1 (CENPK1137D_3078)
12. 1-MLCL(0:0/16:0/16:0/16:0) => 2-MLCL(16:0/16:0/16:0/0:0)
13. 2-MLCL(16:0/16:0/16:0/0:0) => 2-MLCL(16:0/16:0/16:0/0:0) (the change is not specified)
14. 2-MLCL(16:0/16:0/16:0/0:0) => CL(10:0/16:0/23:1(9Z)/23:1(9Z)); catalysed by transacylase Taz1p (CENPK1137D_1833)

Proteins
Glycerol-3-phosphate O-acyltransferase 2 (GPT2, P36148); Glycerol-3-phosphate O-acyltransferase 1 (SCT1, P32784); acyl-CoA:lyso-phospholipid acyltransferase (ALE1, Q08548); Probable 1-acyl-sn-glycerol-3-phosphate acyltransferase (SLC1, P33333); Lipase 4 (TGL4, P36165); Lysophosphatidic acid:oleoyl-CoA acyltransferase 1 (LOA1, Q06508); Lipase 5 (TGL5, Q12043); CDP-diacylglycerol--glycerol-3-phosphate 3-phosphatidyltransferase (PGS1, P25578); Phosphatidate cytidylyltransferase, mitochondrial (TAM41, P53230); Phosphatidylglycerophosphatase GEP4, mitochondrial (GEP4, P38812); Protein UPS1, mitochondrial (UPS1, Q05776); Mitochondrial distribution and morphology protein 34 (MDM34, P53083); Phosphatidate cytidylyltransferase (CDS1, P38221); Mitochondrial distribution and morphology protein 35 (MDM35, O60200); Maintenance of mitochondrial morphology protein 1 (MMM1, P41800); Mitochondrial distribution and morphology protein 10 (MDM10, P18409); Mitochondrial distribution and morphology protein 12 (MDM12, Q92328); Cardiolipin synthase (CMP-forming) (CRD1, Q07560); lipase Cldp1 (CENPK1137D_3078, N1P9W4); transacylase Taz1p (CENPK1137D_1833, N1NWI7)

Metabolites
(2E)-Hexadecenoyl-CoA; 1-MLCL(0:0/16:0/16:0/16:0); 1-palmitoylglycerol 3-phosphate; 2-MLCL(16:0/16:0/16:0/0:0); CDP-DG(10:0/16:0); CDP-DG(23:1(9Z)/23:1(9Z)); CL(10:0/16:0/23:1(9Z)/23:1(9Z)); Coenzyme A; Cytidine monophosphate; Cytidine triphosphate; Glycerol 3-phosphate; Glycerone phosphate; Hydrogen Ion; NADP; NADPH; PA(10:0/16:0); PG(16:0/16:0); PGP(16:0/16:0); Palmityl-CoA; Phosphate; Pyrophosphate; Water

Description
The biosynthesis of cardiolipin (CL) begins in the endoplasmic reticulum. Glycerone phosphate interacts with an NADPH resulting in the release of NADP and glycerol 3-phosphate. Glycerol 3-phosphate reacts with glycerol-3-phosphate O-acyltransferase resulting in the release of 1-acyl-sn-glycerol 3-phosphate (lysophosphatidic acid or LysoPA). The resulting compound reacts with an acyl-CoA via lysophosphatidate acyltransferase, resulting in the release of a phosphatidic acid (PA or 1,2-diacyl-sn-glycerol 3-phosphate). Phosphatidic acid is transported to the mitochondrial outer membrane. Once in, it gets transported into the mitochondrial inner membrane. The phosphatidic acid reacts with cytidine triphosphate through a phosphatidate cytidyltransferase resulting in the release of a CDP-diacylglycerol (CDP-DG). The resulting compound reacts with a glycerol 3-phosphate through a CDP-diacylglycerol-glycerol-3-phosphate 3-phosphatidyltransferase resulting in the release of cytidine monophosphate and phosphatidylglycerophosphate (PGP). PGP reacts with phosphatidylglycerophosphatase GEP4 resulting in the release of phosphatidylglycerol (PG). PG reacts with a CDP-DG through a cardiolipin synthase resulting in the release of CL and cytidine monophosphate. Cardiolipin remodelling begins with the removal of an acyl chain to form 1-monolysocardiolipin (1-MLCL) via the lipase Cld1p. This is followed by the enzyme Taz1p transferring an acyl chain from a phospholipid (e.g. phosphatidylcholine) to reform cardiolipin.

References
PMID 8196651, PMID 7961476, PMID 15210723, PMID 7476212, PMID 8789261, PMID 9169874, PMID 11544256, PMID 8196765, PMID 24374639, PMID 7608137, PMID 1332308, PMID 8972579, PMID 8203164

Pathway: Cardiolipin Biosynthesis CL(10:0/16:0/23:1(9Z)/23:1(9Z)) (SMP0004528, PW005326)